Gut microbiome atlas model msp_0091: Fructose and mannose metabolism
Organism: Prevotella sp. CAG:604 (metagenomic species pangenome msp_0091)
15 reactions.
The model file names no subsystems; reactions are grouped by the subsystem or pathway that their identifiers have in BiGG, VMH, KEGG or MetaCyc, so a group may be only a fragment of its pathway.

- NAD + D-Mannitol <-> NADH + H+ + D-Fructose in the cytosol. D-Mannitol:NAD+ 2-oxidoreductase (EC 1.1.1.11, 1.1.1.67), no gene assigned.
- NAD + Sorbitol <-> NADH + H+ + D-Fructose in the cytosol. D-Glucitol:NAD+ 2-oxidoreductase (EC 1.1.1.14, 1.1.1.15), no gene assigned.
- H+ + D-Fructose + Protein N-pros-phosphohistidine -> D-fructose-1-phosphate + Protein histidine in the cytosol. Protein-N(pai)-phosphohistidine:sugar N(pai)-phosphotransferase (EC 2.7.1.69), no gene assigned.
- D-fructose-1-phosphate -> Glycerone-phosphate + D-Glyceraldehyde in the cytosol. D-Fructose 1-phosphate D-glyceraldehyde-3-phosphate-lyase (EC 4.1.2.13), no gene assigned.
- L-Fuculose1-phosphate <-> Glycerone-phosphate + L-Lactaldehyde in the cytosol. L-Fuculose-1-phosphate lactaldehyde-lyase (EC 4.1.2.17), no gene assigned.
- L-Rhamnulose 1-phosphate <-> Glycerone-phosphate + L-Lactaldehyde in the cytosol. L-Rhamnulose-1-phosphate lactaldehyde-lyase (EC 4.1.2.19), no gene assigned.
- NADPH + D-Glucose + H+ -> NADP + Sorbitol in the cytosol. alpha-D-Glucose:NADP+ 1-oxidoreductase (EC 1.1.1.21), no gene assigned.
- H+ + Sorbitol + Protein N-pros-phosphohistidine -> Sorbitol 6-phosphate + Protein histidine in the cytosol. Protein-N(pai)-phosphohistidine:sugar N(pai)-phosphotransferase (EC 2.7.1.69), no gene assigned.
- L-Rhamnose <-> L-Rhamnulose in the cytosol. L-Rhamnose ketol-isomerase (EC 5.3.1.14), no gene assigned.
- ATP + L-Rhamnulose <-> ADP + L-Rhamnulose 1-phosphate in the cytosol. ATP:L-rhamnulose 1-phosphotransferase (EC 2.7.1.5), no gene assigned.
- H+ + D-Mannose + Protein N-pros-phosphohistidine -> D-mannose-6-phosphate + Protein histidine in the cytosol. Protein-N(pai)-phosphohistidine:sugar N(pai)-phosphotransferase (EC 2.7.1.69), no gene assigned.
- D-mannose-6-phosphate <-> D-Mannose1-phosphate in the cytosol. D-Mannose 6-phosphate 1,6-phosphomutase (EC 5.4.2.8), no gene assigned.
- GTP + D-Mannose1-phosphate <-> PPi + GDP-mannose in the cytosol. GTP:alpha-D-mannose-1-phosphate guanylyltransferase (EC 2.7.7.13), no gene assigned.
- GDP-mannose -> H2O + GDP-4-dehydro-D-rhamnose in the cytosol. GDPmannose 4,6-hydro-lyase (EC 4.2.1.47), no gene assigned.
- NADPH + H+ + GDP-4-dehydro-D-rhamnose -> NADP + GDP-L-fucose in the cytosol. GDP-L-fucose:NADP+ 4-oxidoreductase (3,5-epimerizing) (EC 1.1.1.271), no gene assigned.